EMBL GEMs Catenibacterium mitsuokai DSM 15897: Cysteine Metabolism
Organism: Catenibacterium mitsuokai DSM 15897
9 reactions and 10 genes.
The model file names no subsystems; reactions are grouped by the subsystem or pathway that their identifiers have in BiGG, VMH, KEGG or MetaCyc, so a group may be only a fragment of its pathway.

1. Alanyl aminopeptidase (cys-gly), EC 3.4.13.18
   Cys-Gly + H2O → L-Cysteine + Glycine  (cytosol)
   Genes: pepD [WP_006506536_1] or NQ499_RS04030 [WP_006507139_1]

2. Cysteine desulfurase
   L-Cysteine → L-Alanine + Sulfur  (cytosol)
   Genes: NQ499_RS04030 [WP_006507139_1]

3. Cysteine transaminase, EC 2.6.1.3
   2-Oxoglutarate + L-Cysteine ⇌ L-Glutamate + Mercaptopyruvate  (cytosol)
   Genes: NQ499_RS09335 [WP_040389819_1]

4. Sulfate adenyltransferase, EC 2.7.7.4
   ATP + GTP + H2O + Sulfate → Adenosine 5'-phosphosulfate + GDP + Phosphate + Diphosphate  (cytosol)
   Genes: tuf [WP_006505718_1]

5. Adenylyl-sulfate kinase, EC 2.7.1.25
   Adenosine 5'-phosphosulfate + ATP → ADP + H+ + 3'-Phosphoadenylyl sulfate  (cytosol)
   Genes: NQ499_RS05710 [WP_006505024_1]

6. Phosphoadenylyl-sulfate reductase (thioredoxin), EC 1.8.4.8
   3'-Phosphoadenylyl sulfate + Reduced thioredoxin → 2 H+ + Adenosine 3',5'-bisphosphate + Sulfite + Oxidized thioredoxin  (cytosol)
   Genes: trxA [WP_006504303_1]

7. 3',5'-bisphosphate nucleotidase, EC 3.1.3.7
   H2O + Adenosine 3',5'-bisphosphate → AMP + Phosphate  (cytosol)
   Genes: WP_081455838.1

8. Serine O-acetyltransferase, EC 2.3.1.30
   Acetyl-CoA + L-Serine ⇌ O-Acetyl-L-serine + Coenzyme A  (cytosol)
   Genes: cysE [WP_022425388_1]

9. Cysteine synthase, EC 2.5.1.65
   O-Acetyl-L-serine + Hydrogen sulfide → Acetate + L-Cysteine + H+  (cytosol)
   Genes: cysK [WP_006507092_1] or NQ499_RS01620 [WP_006507093_1]

Genes: NQ499_RS05710, pepD, NQ499_RS04030, WP_081455838.1, cysK, NQ499_RS01620, NQ499_RS09335, trxA, tuf, cysE